Glycerophospholipid metabolism in Clostridium ihumii AP5
Subsystem of EMBL GEMs Clostridium ihumii AP5, a genome-scale metabolic model of Clostridium ihumii AP5. It holds 87 reactions and 12 genes.
The model file names no subsystems; reactions are grouped by the subsystem or pathway that their identifiers have in BiGG, VMH, KEGG or MetaCyc, so a group may be only a fragment of its pathway.

- 1,2-Diacyl-sn-glycerol (didodecanoyl, n-C12:0) + ATP -> ADP + H+ + 1,2-didodecanoyl-sn-glycerol 3-phosphate in the cytosol. Diacylglycerol kinase (n-C12:0), encoded by WP_034438097.1.
- CTP + H+ + 1,2-didodecanoyl-sn-glycerol 3-phosphate -> CDP-1,2-didodecanoylglycerol + Diphosphate in the cytosol. CDP-diacylglycerol synthetase (n-C12:0) (EC 2.7.7.41), encoded by WP_034438682.1 or WP_034438779.1.
- CDP-1,2-didodecanoylglycerol + Glycerol 3-phosphate -> CMP + H+ + Phosphatidylglycerophosphate (didodecanoyl, n-C12:0) in the cytosol. Phosphatidylglycerol synthase (n-C12:0) (EC 2.7.8.5), encoded by WP_034438657.1.
- H2O + Phosphatidylglycerophosphate (didodecanoyl, n-C12:0) -> Phosphatidylglycerol (didodecanoyl, n-C12:0) + Phosphate in the cytosol. Phosphatidylglycerol phosphate phosphatase (n-C14:0) (EC 3.1.3.27), no gene assigned.
- 1,2-Diacyl-sn-glycerol (ditetradecanoyl, n-C14:0) + ATP -> ADP + H+ + 1,2-ditetradecanoyl-sn-glycerol 3-phosphate in the cytosol. Diacylglycerol kinase (n-C14:0), encoded by WP_034438097.1.
- CTP + H+ + 1,2-ditetradecanoyl-sn-glycerol 3-phosphate -> CDP-1,2-ditetradecanoylglycerol + Diphosphate in the cytosol. CDP-diacylglycerol synthetase (n-C14:0) (EC 2.7.7.41), encoded by WP_034438682.1 or WP_034438779.1.
- CDP-1,2-ditetradecanoylglycerol + Glycerol 3-phosphate -> CMP + H+ + Phosphatidylglycerophosphate (ditetradecanoyl, n-C14:0) in the cytosol. Phosphatidylglycerol synthase (n-C14:0), encoded by WP_034438657.1.
- H2O + Phosphatidylglycerophosphate (ditetradecanoyl, n-C14:0) -> Phosphatidylglycerol (ditetradecanoyl, n-C14:0) + Phosphate in the cytosol. Phosphatidylglycerol phosphate phosphatase (n-C14:0), no gene assigned.
- CDP-1,2-ditetradecanoylglycerol + L-Serine -> CMP + H+ + Phosphatidylserine (ditetradecanoyl, n-C14:0) in the cytosol. Phosphatidylserine syntase (n-C14:0), no gene assigned.
- H+ + Phosphatidylserine (ditetradecanoyl, n-C14:0) -> CO2 + Phosphatidylethanolamine (ditetradecanoyl, n-C14:0) in the cytosol. Phosphatidylserine decarboxylase (n-C14:0), encoded by WP_051540513.1.
- 1,2-Diacyl-sn-glycerol (dihexadecanoyl, n-C16:0) + ATP -> ADP + H+ + 1,2-dihexadecanoyl-sn-glycerol 3-phosphate in the cytosol. Diacylglycerol kinase (n-C16:0) (EC 2.7.1.107), encoded by WP_034438097.1.
- CTP + H+ + 1,2-dihexadecanoyl-sn-glycerol 3-phosphate -> CDP-1,2-dihexadecanoylglycerol + Diphosphate in the cytosol. CDP-diacylglycerol synthetase (n-C16:0) (EC 2.7.7.41), encoded by WP_034438682.1 or WP_034438779.1.
- CDP-1,2-dihexadecanoylglycerol + Glycerol 3-phosphate -> CMP + H+ + Phosphatidylglycerophosphate (dihexadecanoyl, n-C16:0) in the cytosol. Phosphatidylglycerol synthase (n-C16:0) (EC 2.7.8.5), encoded by WP_034438657.1.
- H2O + Phosphatidylglycerophosphate (dihexadecanoyl, n-C16:0) -> Phosphatidylglycerol (dihexadecanoyl, n-C16:0) + Phosphate in the cytosol. Phosphatidylglycerol phosphate phosphatase (n-C16:0) (EC 3.1.3.27), no gene assigned.
- CDP-1,2-dihexadecanoylglycerol + L-Serine -> CMP + H+ + Phosphatidylserine (dihexadecanoyl, n-C16:0) in the cytosol. Phosphatidylserine syntase (n-C16:0) (EC 2.7.8.8), no gene assigned.
- H+ + Phosphatidylserine (dihexadecanoyl, n-C16:0) -> CO2 + Phosphatidylethanolamine (dihexadecanoyl, n-C16:0) in the cytosol. Phosphatidylserine decarboxylase (n-C16:0) (EC 4.1.1.65), encoded by WP_051540513.1.
- 1,2-Diacyl-sn-glycerol (dihexadec-9-enoyl, n-C16:1) + ATP -> ADP + H+ + 1,2-dihexadec-9-enoyl-sn-glycerol 3-phosphate in the cytosol. Diacylglycerol kinase (n-C16:1), encoded by WP_034438097.1.
- CTP + H+ + 1,2-dihexadec-9-enoyl-sn-glycerol 3-phosphate -> CDP-1,2-dihexadec-9-enoylglycerol + Diphosphate in the cytosol. CDP-diacylglycerol synthetase (n-C16:1) (EC 2.7.7.41), encoded by WP_034438682.1 or WP_034438779.1.
- CDP-1,2-dihexadec-9-enoylglycerol + Glycerol 3-phosphate -> CMP + H+ + Phosphatidylglycerophosphate (dihexadec-9-enoyl, n-C16:1) in the cytosol. Phosphatidylglycerol synthase (n-C16:1) (EC 2.7.8.5), encoded by WP_034438657.1.
- H2O + Phosphatidylglycerophosphate (dihexadec-9-enoyl, n-C16:1) -> Phosphatidylglycerol (dihexadec-9-enoyl, n-C16:1) + Phosphate in the cytosol. Phosphatidylglycerol phosphate phosphatase (n-C16:1) (EC 3.1.3.27), no gene assigned.
- CDP-1,2-dihexadec-9-enoylglycerol + L-Serine -> CMP + H+ + Phosphatidylserine (dihexadec-9-enoyl, n-C16:1) in the cytosol. Phosphatidylserine syntase (n-C16:1) (EC 2.7.8.8), no gene assigned.
- H+ + Phosphatidylserine (dihexadec-9-enoyl, n-C16:1) -> CO2 + Phosphatidylethanolamine (dihexadec-9enoyl, n-C16:1) in the cytosol. Phosphatidylserine decarboxylase (n-C16:1) (EC 4.1.1.65), encoded by WP_051540513.1.
- 1,2-Diacyl-sn-glycerol (dioctadecanoyl, n-C18:0) + ATP -> ADP + H+ + 1,2-dioctadecanoyl-sn-glycerol 3-phosphate in the cytosol. Diacylglycerol kinase (n-C18:0), encoded by WP_034438097.1.
- CTP + H+ + 1,2-dioctadecanoyl-sn-glycerol 3-phosphate -> CDP-1,2-dioctadecanoylglycerol + Diphosphate in the cytosol. CDP-diacylglycerol synthetase (n-C18:0) (EC 2.7.7.41), encoded by WP_034438682.1 or WP_034438779.1.
- CDP-1,2-dioctadecanoylglycerol + Glycerol 3-phosphate -> CMP + H+ + Phosphatidylglycerophosphate (dioctadecanoyl, n-C18:0) in the cytosol. Phosphatidylglycerol synthase (n-C18:0) (EC 2.7.8.5), encoded by WP_034438657.1.
- H2O + Phosphatidylglycerophosphate (dioctadecanoyl, n-C18:0) -> Phosphatidylglycerol (dioctadecanoyl, n-C18:0) + Phosphate in the cytosol. Phosphatidylglycerol phosphate phosphatase (n-C18:0) (EC 3.1.3.27), no gene assigned.
- CDP-1,2-dioctadecanoylglycerol + L-Serine -> CMP + H+ + Phosphatidylserine (dioctadecanoyl, n-C18:0) in the cytosol. Phosphatidylserine syntase (n-C18:0) (EC 2.7.8.8), no gene assigned.
- H+ + Phosphatidylserine (dioctadecanoyl, n-C18:0) -> CO2 + Phosphatidylethanolamine (dioctadecanoyl, n-C18:0) in the cytosol. Phosphatidylserine decarboxylase (n-C18:0) (EC 4.1.1.65), encoded by WP_051540513.1.
- 1,2-Diacyl-sn-glycerol (dioctadec-11-enoyl, n-C18:1) + ATP -> ADP + H+ + 1,2-dioctadec-11-enoyl-sn-glycerol 3-phosphate in the cytosol. Diacylglycerol kinase (n-C18:1), encoded by WP_034438097.1.
- CTP + H+ + 1,2-dioctadec-11-enoyl-sn-glycerol 3-phosphate -> CDP-1,2-dioctadec-11-enoylglycerol + Diphosphate in the cytosol. CDP-diacylglycerol synthetase (n-C18:1) (EC 2.7.7.41), encoded by WP_034438682.1 or WP_034438779.1.
- CDP-1,2-dioctadec-11-enoylglycerol + Glycerol 3-phosphate -> CMP + H+ + Phosphatidylglycerophosphate (dioctadec-11-enoyl, n-C18:1) in the cytosol. Phosphatidylglycerol synthase (n-C18:1) (EC 2.7.8.5), encoded by WP_034438657.1.
- H2O + Phosphatidylglycerophosphate (dioctadec-11-enoyl, n-C18:1) -> Phosphatidylglycerol (dioctadec-11-enoyl, n-C18:1) + Phosphate in the cytosol. Phosphatidylglycerol phosphate phosphatase (n-C18:1) (EC 3.1.3.27), no gene assigned.
- CDP-1,2-dioctadec-11-enoylglycerol + L-Serine -> CMP + H+ + Phosphatidylserine (dioctadec-11-enoyl, n-C18:1) in the cytosol. Phosphatidylserine syntase (n-C18:1) (EC 2.7.8.8), no gene assigned.
- H+ + Phosphatidylserine (dioctadec-11-enoyl, n-C18:1) -> CO2 + Phosphatidylethanolamine (dioctadec-11-enoyl, n-C18:1) in the cytosol. Phosphatidylserine decarboxylase (n-C18:1) (EC 4.1.1.65), encoded by WP_051540513.1.
- 2-Acyl-sn-glycero-3-phosphoethanolamine (n-C14:0) + H2O -> Sn-Glycero-3-phosphoethanolamine + H+ + Tetradecanoate (n-C14:0) in the cytosol. Lysophospholipase L2 (2-acylglycerophosphoethanolamine, n-C14:0), no gene assigned.
- Sn-Glycero-3-phosphoethanolamine + H2O -> Ethanolamine + Glycerol 3-phosphate + H+ in the cytosol. Glycerophosphodiester phosphodiesterase (Glycerophosphoethanolamine) (EC 3.1.4.46), encoded by WP_040328238.1 or WP_040329610.1.
- Dodecanoyl-ACP (n-C12:0ACP) + Glycerol 3-phosphate -> 1-dodecanoyl-sn-glycerol 3-phosphate + Acyl carrier protein in the cytosol. Glycerol-3-phosphate acyltransferase (C12:0) (EC 2.3.1.15), encoded by WP_040330699.1.
- 1-dodecanoyl-sn-glycerol 3-phosphate + Dodecanoyl-ACP (n-C12:0ACP) -> Acyl carrier protein + 1,2-didodecanoyl-sn-glycerol 3-phosphate in the cytosol. 1-tetradecanoyl-sn-glycerol 3-phosphate O-acyltransferase (n-C12:0) (EC 2.3.1.51), encoded by WP_040327599.1 or WP_040327712.1.
- Glycerol 3-phosphate + Myristoyl-ACP (n-C14:0ACP) -> 1-tetradecanoyl-sn-glycerol 3-phosphate + Acyl carrier protein in the cytosol. Glycerol-3-phosphate acyltransferase (C14:0) (EC 2.3.1.15), encoded by WP_040330699.1.
- 1-tetradecanoyl-sn-glycerol 3-phosphate + Myristoyl-ACP (n-C14:0ACP) -> Acyl carrier protein + 1,2-ditetradecanoyl-sn-glycerol 3-phosphate in the cytosol. 1-tetradecanoyl-sn-glycerol 3-phosphate O-acyltransferase (n-C14:0) (EC 2.3.1.51), encoded by WP_040327599.1 or WP_040327712.1.
- Glycerol 3-phosphate + Palmitoyl-ACP (n-C16:0ACP) -> 1-hexadecanoyl-sn-glycerol 3-phosphate + Acyl carrier protein in the cytosol. Glycerol-3-phosphate acyltransferase (C16:0) (EC 2.3.1.15), encoded by WP_040330699.1.
- 1-hexadecanoyl-sn-glycerol 3-phosphate + Palmitoyl-ACP (n-C16:0ACP) -> Acyl carrier protein + 1,2-dihexadecanoyl-sn-glycerol 3-phosphate in the cytosol. 1-hexadecanoyl-sn-glycerol 3-phosphate O-acyltransferase (n-C16:0) (EC 2.3.1.51), encoded by WP_040327599.1 or WP_040327712.1.
- Glycerol 3-phosphate + Cis-hexadec-9-enoyl-[acyl-carrier protein] (n-C16:1) -> 1-hexadec-9-enoyl-sn-glycerol 3-phosphate + Acyl carrier protein in the cytosol. Glycerol-3-phosphate acyltransferase (C16:1) (EC 2.3.1.15), encoded by WP_040330699.1.
- 1-hexadec-9-enoyl-sn-glycerol 3-phosphate + Cis-hexadec-9-enoyl-[acyl-carrier protein] (n-C16:1) -> Acyl carrier protein + 1,2-dihexadec-9-enoyl-sn-glycerol 3-phosphate in the cytosol. 1-hexadec-7-enoyl-sn-glycerol 3-phosphate O-acyltransferase (n-C16:1) (EC 2.3.1.51), encoded by WP_040327599.1 or WP_040327712.1.
- Glycerol 3-phosphate + Octadecanoyl-ACP (n-C18:0ACP) -> 1-octadecanoyl-sn-glycerol 3-phosphate + Acyl carrier protein in the cytosol. Glycerol-3-phosphate acyltransferase (C18:0) (EC 2.3.1.15), encoded by WP_040330699.1.
- 1-octadecanoyl-sn-glycerol 3-phosphate + Octadecanoyl-ACP (n-C18:0ACP) -> Acyl carrier protein + 1,2-dioctadecanoyl-sn-glycerol 3-phosphate in the cytosol. 1-octadecanoyl-sn-glycerol 3-phosphate O-acyltransferase (n-C18:0) (EC 2.3.1.51), encoded by WP_040327599.1 or WP_040327712.1.
- Glycerol 3-phosphate + Cis-octadec-11-enoyl-[acyl-carrier protein] (n-C18:1) -> 1-octadec-11-enoyl-sn-glycerol 3-phosphate + Acyl carrier protein in the cytosol. Glycerol-3-phosphate acyltransferase (C18:1) (EC 2.3.1.15), encoded by WP_040330699.1.
- 1-octadec-11-enoyl-sn-glycerol 3-phosphate + Cis-octadec-11-enoyl-[acyl-carrier protein] (n-C18:1) -> Acyl carrier protein + 1,2-dioctadec-11-enoyl-sn-glycerol 3-phosphate in the cytosol. 1-octadec-7-enoyl-sn-glycerol 3-phosphate O-acyltransferase (n-C18:1) (EC 2.3.1.51), encoded by WP_040327599.1 or WP_040327712.1.
- Glycerol 3-phosphate + Nicotinamide adenine dinucleotide <-> Dihydroxyacetone phosphate + H+ + Nicotinamide adenine dinucleotide - reduced in the cytosol. Glycerol-3-phosphate dehydrogenase (NAD) (EC 1.1.1.94), encoded by WP_040328233.1.
- 2-Acyl-sn-glycero-3-phosphoethanolamine (n-C16:0) + H2O -> Sn-Glycero-3-phosphoethanolamine + H+ + Hexadecanoate (n-C16:0) in the cytosol. Lysophospholipase L2 (2-acylglycerophosphoethanolamine, n-C16:0) (EC 3.1.1.5), no gene assigned.
- 2-Acyl-sn-glycero-3-phosphoethanolamine (n-C16:1) + H2O -> Sn-Glycero-3-phosphoethanolamine + H+ + Hexadecenoate (n-C16:1) in the cytosol. Lysophospholipase L2 (2-acylglycerophosphoethanolamine, n-C16:1), no gene assigned.
- 2-Acyl-sn-glycero-3-phosphoethanolamine (n-C18:0) + H2O -> Sn-Glycero-3-phosphoethanolamine + H+ + Octadecanoate (n-C18:0) in the cytosol. Lysophospholipase L2 (2-acylglycerophosphoethanolamine, n-C18:0) (EC 3.1.1.5), no gene assigned.
- 2-Acyl-sn-glycero-3-phosphoethanolamine (n-C18:1) + H2O -> Sn-Glycero-3-phosphoethanolamine + H+ + Octadecenoate (n-C18:1) in the cytosol. Lysophospholipase L2 (2-acylglycerophosphoethanolamine, n-C18:1), no gene assigned.
- 2-Acyl-sn-glycero-3-phosphoglycerol (n-C12:0) + H2O -> Dodecanoate (n-C12:0) + Glycerophosphoglycerol + H+ in the cytosol. Lysophospholipase L2 (2-acylglycerophosphoglycerol, n-C12:0), no gene assigned.
- 2-Acyl-sn-glycero-3-phosphoethanolamine (n-C12:0) + ATP + Dodecanoate (n-C12:0) -> AMP + Phosphatidylethanolamine (didodecanoyl, n-C12:0) + Diphosphate in the cytosol. 2-acyl-glycerophospho-ethanolamine acyltransferase (n-C12:0), no gene assigned.
- Glycerophosphoglycerol + H2O -> Glycerol + Glycerol 3-phosphate + H+ in the cytosol. Glycerophosphodiester phosphodiesterase (Glycerophosphoglycerol) (EC 3.1.4.46), encoded by WP_040328238.1 or WP_040329610.1.
- H2O + Phosphatidylglycerophosphate (didodecanoyl, n-C12:0) -> Phosphatidylglycerol (didodecanoyl, n-C12:0) + Phosphate in the periplasm. Phosphatidylglycerol phosphate phosphatase (periplasm, n-C14:0) (EC 3.1.3.27), no gene assigned.
- 2 Phosphatidylglycerol (didodecanoyl, n-C12:0) <-> Cardiolipin (tetradodecanoyl, n-C12:0) + Glycerol in the periplasm. Cardiolipin synthase (periplasmic, n-C12:0), encoded by WP_040327945.1.
- Cardiolipin (tetradodecanoyl, n-C12:0) + H2O -> H+ + 1,2-didodecanoyl-sn-glycerol 3-phosphate + Phosphatidylglycerol (didodecanoyl, n-C12:0) in the periplasm. Cardiolipin hydrolase (periplasm, n-C12:0), no gene assigned.
- H2O + 1,2-didodecanoyl-sn-glycerol 3-phosphate -> 1,2-Diacyl-sn-glycerol (didodecanoyl, n-C12:0) + Phosphate in the periplasm. Phosphatidate phosphatase (periplasmic, n-C12:0), no gene assigned.
- H2O + Phosphatidylglycerol (didodecanoyl, n-C12:0) -> 2-Acyl-sn-glycero-3-phosphoglycerol (n-C12:0) + Dodecanoate (n-C12:0) + H+ in the periplasm. Phospholipase A1 (phosphatidylglycerol, n-C12:0) (periplasm), no gene assigned.
- 2 Phosphatidylglycerol (ditetradecanoyl, n-C14:0) <-> Cardiolipin (tetratetradecanoyl, n-C14:0) + Glycerol in the periplasm. Cardiolipin synthase (periplasmic, n-C14:0), encoded by WP_040327945.1.
- Cardiolipin (tetratetradecanoyl, n-C14:0) + H2O -> H+ + 1,2-ditetradecanoyl-sn-glycerol 3-phosphate + Phosphatidylglycerol (ditetradecanoyl, n-C14:0) in the periplasm. Cardiolipin hydrolase (periplasm, n-C14:0), no gene assigned.
- H2O + 1,2-ditetradecanoyl-sn-glycerol 3-phosphate -> 1,2-Diacyl-sn-glycerol (ditetradecanoyl, n-C14:0) + Phosphate in the periplasm. Phosphatidate phosphatase (periplasmic, n-C14:0), no gene assigned.
- 2 Phosphatidylglycerol (dihexadecanoyl, n-C16:0) <-> Cardiolipin (tetrahexadecanoyl, n-C16:0) + Glycerol in the periplasm. Cardiolipin synthase (periplasmic, n-C16:0), encoded by WP_040327945.1.
- Cardiolipin (tetrahexadecanoyl, n-C16:0) + H2O -> H+ + 1,2-dihexadecanoyl-sn-glycerol 3-phosphate + Phosphatidylglycerol (dihexadecanoyl, n-C16:0) in the periplasm. Cardiolipin hydrolase (periplasm, n-C16:0), no gene assigned.
- H2O + 1,2-dihexadecanoyl-sn-glycerol 3-phosphate -> 1,2-Diacyl-sn-glycerol (dihexadecanoyl, n-C16:0) + Phosphate in the periplasm. Phosphatidate phosphatase (periplasmic, n-C16:0) (EC 3.1.3.4), no gene assigned.
- 2 Phosphatidylglycerol (dihexadec-9-enoyl, n-C16:1) <-> Cardiolipin (tetrahexadec-9-enoyl, n-C16:1) + Glycerol in the periplasm. Cardiolipin synthase (periplasmic, n-C16:1), encoded by WP_040327945.1.
- Cardiolipin (tetrahexadec-9-enoyl, n-C16:1) + H2O -> H+ + 1,2-dihexadec-9-enoyl-sn-glycerol 3-phosphate + Phosphatidylglycerol (dihexadec-9-enoyl, n-C16:1) in the periplasm. Cardiolipin hydrolase (periplasm, n-C16:1), no gene assigned.
- H2O + 1,2-dihexadec-9-enoyl-sn-glycerol 3-phosphate -> 1,2-Diacyl-sn-glycerol (dihexadec-9-enoyl, n-C16:1) + Phosphate in the periplasm. Phosphatidate phosphatase (periplasmic, n-C16:1), no gene assigned.
- 2 Phosphatidylglycerol (dioctadecanoyl, n-C18:0) <-> Cardiolipin (tetraoctadecanoyl, n-C18:0) + Glycerol in the periplasm. Cardiolipin synthase (periplasmic, n-C18:0), encoded by WP_040327945.1.
- Cardiolipin (tetraoctadecanoyl, n-C18:0) + H2O -> H+ + 1,2-dioctadecanoyl-sn-glycerol 3-phosphate + Phosphatidylglycerol (dioctadecanoyl, n-C18:0) in the periplasm. Cardiolipin hydrolase (periplasm, n-C18:0), no gene assigned.
- H2O + 1,2-dioctadecanoyl-sn-glycerol 3-phosphate -> 1,2-Diacyl-sn-glycerol (dioctadecanoyl, n-C18:0) + Phosphate in the periplasm. Phosphatidate phosphatase (periplasmic, n-C18:0), no gene assigned.
- 2 Phosphatidylglycerol (dioctadec-11-enoyl, n-C18:1) <-> Cardiolipin (tetraoctadec-11-enoyl, n-C18:1) + Glycerol in the periplasm. Cardiolipin synthase (periplasmic, n-C18:1), encoded by WP_040327945.1.
- Cardiolipin (tetraoctadec-11-enoyl, n-C18:1) + H2O -> H+ + 1,2-dioctadec-11-enoyl-sn-glycerol 3-phosphate + Phosphatidylglycerol (dioctadec-11-enoyl, n-C18:1) in the periplasm. Cardiolipin hydrolase (periplasm, n-C18:1), no gene assigned.
- H2O + 1,2-dioctadec-11-enoyl-sn-glycerol 3-phosphate -> 1,2-Diacyl-sn-glycerol (dioctadec-11-enoyl, n-C18:1) + Phosphate in the periplasm. Phosphatidate phosphatase (periplasmic, n-C18:1), no gene assigned.
- H2O + Phosphatidylglycerophosphate (ditetradecanoyl, n-C14:0) -> Phosphatidylglycerol (ditetradecanoyl, n-C14:0) + Phosphate in the periplasm. Phosphatidylglycerol phosphate phosphatase (periplasm, n-C14:0), no gene assigned.
- H2O + Phosphatidylglycerophosphate (dihexadecanoyl, n-C16:0) -> Phosphatidylglycerol (dihexadecanoyl, n-C16:0) + Phosphate in the periplasm. Phosphatidylglycerol phosphate phosphatase (periplasm, n-C16:0) (EC 3.1.3.27), no gene assigned.
- H2O + Phosphatidylglycerophosphate (dihexadec-9-enoyl, n-C16:1) -> Phosphatidylglycerol (dihexadec-9-enoyl, n-C16:1) + Phosphate in the periplasm. Phosphatidylglycerol phosphate phosphatase (periplasm, n-C16:1) (EC 3.1.3.27), no gene assigned.
- H2O + Phosphatidylglycerophosphate (dioctadecanoyl, n-C18:0) -> Phosphatidylglycerol (dioctadecanoyl, n-C18:0) + Phosphate in the periplasm. Phosphatidylglycerol phosphate phosphatase (periplasm, n-C18:0) (EC 3.1.3.27), no gene assigned.
- H2O + Phosphatidylglycerophosphate (dioctadec-11-enoyl, n-C18:1) -> Phosphatidylglycerol (dioctadec-11-enoyl, n-C18:1) + Phosphate in the periplasm. Phosphatidylglycerol phosphate phosphatase (periplasm, n-C18:1) (EC 3.1.3.27), no gene assigned.
- H2O + Phosphatidylethanolamine (didodecanoyl, n-C12:0) -> 2-Acyl-sn-glycero-3-phosphoethanolamine (n-C12:0) + Dodecanoate (n-C12:0) + H+ in the periplasm. Phospholipase A1 (phosphatidylethanolamine, n-C12:0) (periplasm), no gene assigned.
- H2O + Phosphatidylethanolamine (ditetradecanoyl, n-C14:0) -> 2-Acyl-sn-glycero-3-phosphoethanolamine (n-C14:0) + H+ + Tetradecanoate (n-C14:0) in the periplasm. Phospholipase A1 (phosphatidylethanolamine, n-C14:0) (periplasm), no gene assigned.
- H2O + Phosphatidylethanolamine (dihexadecanoyl, n-C16:0) -> 2-Acyl-sn-glycero-3-phosphoethanolamine (n-C16:0) + H+ + Hexadecanoate (n-C16:0) in the periplasm. Phospholipase A1 (phosphatidylethanolamine, n-C16:0) (periplasm) (EC 3.1.1.32), no gene assigned.
- H2O + Phosphatidylethanolamine (dihexadec-9enoyl, n-C16:1) -> 2-Acyl-sn-glycero-3-phosphoethanolamine (n-C16:1) + H+ + Hexadecenoate (n-C16:1) in the periplasm. Phospholipase A1 (phosphatidylethanolamine, n-C16:1) (periplasm), no gene assigned.
- H2O + Phosphatidylethanolamine (dioctadecanoyl, n-C18:0) -> 2-Acyl-sn-glycero-3-phosphoethanolamine (n-C18:0) + H+ + Octadecanoate (n-C18:0) in the periplasm. Phospholipase A1 (phosphatidylethanolamine, n-C18:0) (periplasm) (EC 3.1.1.32), no gene assigned.
- H2O + Phosphatidylethanolamine (dioctadec-11-enoyl, n-C18:1) -> 2-Acyl-sn-glycero-3-phosphoethanolamine (n-C18:1) + H+ + Octadecenoate (n-C18:1) in the periplasm. Phospholipase A1 (phosphatidylethanolamine, n-C18:1) (periplasm), no gene assigned.